1380768.3 (emmamglass/Bacterial_Pathogens_GENRE_Database): genome-scale metabolic model of Campylobacter jejuni subsp. jejuni 00-2538
File 1380768.3.sbml in the GitHub repository emmamglass/Bacterial_Pathogens_GENRE_Database.

The model has 962 reactions, 1029 metabolites and 690 genes. Metabolites by compartment: cytosol 987, extracellular 42.
The model file names no subsystems; reactions are grouped by the subsystem or pathway that their identifiers have in BiGG, VMH, KEGG or MetaCyc, so a group may be only a fragment of its pathway.

Subsystems (reactions, genes):
- Reactions with no subsystem: 118, 125
- Purine metabolism: 75, 78
- Exchange and demand reactions: 43, 0
- Fatty acid biosynthesis: 41, 10
- Transport: 41, 0
- Pyrimidine metabolism: 39, 47
- Arginine and proline metabolism: 26, 21
- Cysteine and methionine metabolism: 23, 21
- Amino sugar and nucleotide sugar metabolism: 21, 19
- Aminoacyl-tRNA biosynthesis: 21, 26
- Lipopolysaccharide biosynthesis: 21, 24
- Porphyrin and chlorophyll metabolism: 19, 23
- Ubiquinone and other terpenoid-quinone biosynthesis: 19, 16
- Folate biosynthesis: 19, 16
- Glycolysis / Gluconeogenesis: 18, 20
- Phenylalanine, tyrosine and tryptophan biosynthesis: 18, 21
- Glycine, serine and threonine metabolism: 16, 18
- Valine, leucine and isoleucine biosynthesis: 16, 9
- Glycerophospholipid metabolism: 15, 11
- Alanine, aspartate and glutamate metabolism: 14, 16
- Pantothenate and CoA biosynthesis: 13, 11
- Pentose phosphate pathway: 11, 14
- Citrate cycle (TCA cycle): 11, 19
- Histidine metabolism: 11, 12
- Terpenoid backbone biosynthesis: 11, 10
- Lysine biosynthesis: 11, 12
- Nicotinate and nicotinamide metabolism: 11, 11
- Valine, leucine and isoleucine degradation: 10, 4
- Vitamin B6 metabolism: 10, 6
- Pyruvate metabolism: 10, 10
- Selenocompound metabolism: 10, 22
- Riboflavin metabolism: 9, 7
- Thiamine metabolism: 9, 10
- Glyoxylate and dicarboxylate metabolism: 8, 18
- Propanoate metabolism: 8, 7
- Nitrogen metabolism: 8, 16
- Aminobenzoate degradation: 8, 8
- Peptidoglycan biosynthesis: 7, 12
- Biotin metabolism: 7, 7
- Glutathione metabolism: 7, 7
- Fructose and mannose metabolism: 6, 8
- One carbon pool by folate: 6, 6
- Sulfur metabolism: 6, 9
- Phenylalanine metabolism: 6, 9
- Glucosinolate biosynthesis: 6, 1
- Glycerolipid metabolism: 5, 8
- Methane metabolism: 5, 5
- Starch and sucrose metabolism: 5, 4
- Chlorocyclohexane and chlorobenzene degradation: 5, 1
- Inositol phosphate metabolism: 5, 2
- Nitrotoluene degradation: 4, 6
- Tryptophan metabolism: 4, 6
- Streptomycin biosynthesis: 4, 4
- Galactose metabolism: 3, 3
- D-Alanine metabolism: 3, 4
- Pentose and glucuronate interconversions: 3, 4
- D-Glutamine and D-glutamate metabolism: 3, 3
- Drug metabolism - cytochrome P450: 3, 1
- beta-Alanine metabolism: 2, 3
- molybdenum cofactor biosynthesis: 2, 7
- Chloroalkane and chloroalkene degradation: 2, 3
- Taurine and hypotaurine metabolism: 2, 2
- Carbon fixation in photosynthetic organisms: 2, 2
- Styrene degradation: 2, 3
- Benzoate degradation: 2, 3
- Naphthalene degradation: 2, 1
- Fatty Acid Degradation: 2, 2
- Tyrosine metabolism: 2, 2
- Fluorobenzoate degradation: 2, 1
- Toluene degradation: 2, 1
- C5-Branched dibasic acid metabolism: 2, 3
- Ether lipid metabolism: 2, 1
- alpha-Linolenic acid metabolism: 2, 1
- Drug metabolism - other enzymes: 2, 3
- Phenylpropanoid biosynthesis: 2, 1
- Cyanoamino acid metabolism: 2, 1
- beta-alanine biosynthesis II: 1, 1
- Kdo transfer to lipid IVA III (Chlamydia): 1, 4
- Glycosphingolipid biosynthesis - ganglio series: 1, 1
- Biosynthesis of unsaturated fatty acids: 1, 2
- Butirosin and neomycin biosynthesis: 1, 1
- Biosynthesis of ansamycins: 1, 1
- base-degraded thiamine salvage: 1, 1
- Xylene degradation: 1, 2
- Metabolism of xenobiotics by cytochrome P450: 1, 1
- Retinol metabolism: 1, 1
- dTDP-3-acetamido-alpha-D-fucose biosynthesis: 1, 1
- Arachidonic acid metabolism: 1, 1
- Linoleic acid metabolism: 1, 1
- Sphingolipid metabolism: 1, 1
- trehalose degradation I (low osmolarity): 1, 1
- Zeatin biosynthesis: 1, 1
- Phosphonate and phosphinate metabolism: 1, 1
- Penicillin and cephalosporin biosynthesis: 1, 1
- Ascorbate and aldarate metabolism: 1, 1
- superpathway of (Kdo)2-lipid A biosynthesis: 1, 1
- S-methyl-5'-thioadenosine degradation III: 1, 1
- cyanate degradation: 1, 1
- superpathway of seleno-compound metabolism: 1, 1
- Steroid degradation: 1, 1
- archaetidylserine and archaetidylethanolamine biosynthesis: 1, 0
- superpathway of L-arginine, putrescine, and 4-aminobutanoate degradation: 1, 0
- indolmycin biosynthesis: 1, 0
- L-lysine biosynthesis I: 1, 0
- hydrogen sulfide biosynthesis II (mammalian): 1, 0
- lovastatin biosynthesis: 1, 0
- histamine degradation: 1, 0

Biomass reaction Biomass Reaction: 0.4 Protein biosynthesis + 0.15 RNA transcription + 0.05 DNA replication + 0.05 Lipid + 0.2 Cofactor Pool + 20 H2O + 20 ATP => Biomass + 20 ADP + 20 Phosphate